Selenocompound metabolism in Listeria monocytogenes serotype 1/2a str. 10-0933
Subsystem of 1196169.3 (emmamglass/PATHGENN), a genome-scale metabolic model of Listeria monocytogenes serotype 1/2a str. 10-0933. It holds 8 reactions and 25 genes.
The model file names no subsystems; reactions are grouped by the subsystem or pathway that their identifiers have in BiGG, VMH, KEGG or MetaCyc, so a group may be only a fragment of its pathway.
The model names genes by KEGG entries, such as lmo:lmo1680. These are probably homologs, not this organism's own genes.

reaction | equation | compartment | EC | gene rule | PMID
O-phosphorylhomoserine phosphate-lyase (adding selenocysteine) | Selenocysteine + O-Phosphorylhomoserine <=> Phosphate + Selenocystathionine | cytosol | 2.5.1.48 | lmo:lmo1680 | -
Selenocystathionine L-homocysteine-lyase (deaminating) | Selenocystathionine + H2O <=> Selenohomocysteine + NH3 + Pyruvate | cytosol | 4.4.1.8 | lms:LMLG_1204 or lmn:LM5578_2569 or fia:NA23_01565 | -
5-methyltetrahydropteroyltri-L-glutamate:L-selenohomocysteine Se-methyltransferase | 5-Methyltetrahydropteroyltri-L-glutamate + Selenohomocysteine <=> Tetrahydropteroyltri-L-glutamate + Selenomethionine | cytosol | 2.1.1.13, 2.1.1.14 | lmj:LMOG_00888 or lmr:LMR479A_1780 or daa:AKL17_2636 or sagr:SAIL_20510 | -
Selenomethionine methanethiol-lyase (deaminating) | Selenomethionine + H2O <=> Methaneselenol + NH3 + 2-Oxobutyrate | cytosol | 4.4.1.1, 4.4.1.11 | rfr:Rfer_4139 | -
methaneselenol:NADP+ oxidoreductase | Methylselenic acid + 2 NADPH + 3 H+ <=> Methaneselenol + 2 H2O + 2 NADP | cytosol | 1.8.1.9 | cte:CT1512 or chg:AXF12_10775 or elm:ELI_0642 or rop:ROP_71870 or git:C6V83_10585 or lmo:lmo2478 or mvq:MYVA_2637 or hcv:FTV88_2844 or tfa:BW733_11380 | -
Hydrogen selenide:NADP+ oxidoreductase | Selenite + 3 NADPH + 4 H+ <=> Selenide + 3 H2O + 3 NADP | cytosol | 1.8.1.-, 1.8.1.9 | cte:CT1512 or chg:AXF12_10775 or elm:ELI_0642 or rop:ROP_71870 or git:C6V83_10585 or lmo:lmo2478 or mvq:MYVA_2637 or hcv:FTV88_2844 or tfa:BW733_11380 | -
Selenide,Water Dikinase | H2O + ATP + Selenide <=> Selenophosphate + Phosphate + AMP + H+ | cytosol | 2.7.9.3 | mbs:MRBBS_2005 | -
ATP:selenate adenylyltransferase | Selenate + ATP <=> PPi + Adenylylselenate | cytosol | 2.7.7.4 | rpe:RPE_1761 or fer:FNB15_04195 or dvn:HQ394_03370 or pmob:HG718_01310 or nio:NITINOP_1277 or bsk:BCA52141_I1379 | -